# Folate transport and metabolism - Nocardioides sp. Arc9.136
KEGG pathway nocr04981
Organism: Nocardioides sp. Arc9.136 (Prokaryotes > Bacteria > Actinomycetota > Nocardioides)
The steps and any description are KEGG's general ones. This genome's genes are matched to them by orthology.
Only part of this genome's gene assignments is listed here.
Class: Organismal Systems > Digestive system

[Genes]
  metH (OSR43_10380): 5-methyltetrahydrofolate--homocysteine methyltransferase [K00548; EC 2.1.1.13]
  OSR43_12605: glycine hydroxymethyltransferase [K00600; EC 2.1.2.1]
